# Folate Biosynthesis (SMP0440683)

Organism: Vibrio fluvialis 560
Category: Metabolite Pathway / Metabolic
Propagated by homology from SMP0000925

## Summary
The biosynthesis of folic acid begins as a product of purine nucleotides de novo biosynthesis pathway. Purine nucleotides are involved in a reaction with water through a GTP cyclohydrolase 1 protein complex, resulting in a hydrogen ion, formic acid and 7,8-dihydroneopterin 3-triphosphate. The latter compound is dephosphorylated through a dihydroneopterin triphosphate pyrophosphohydrolase resulting in the release of a pyrophosphate, hydrogen ion and 7,8-dihydroneopterin 3-phosphate. The latter product reacts with water spontaneously resulting in the release of a phosphate and a 7,8 -dihydroneopterin. 7,8 -dihydroneopterin reacts with a dihydroneopterin aldolase, releasing a glycoaldehyde and 6-hydroxymethyl-7,9-dihydropterin. Continuing, 6-hydroxymethyl-7,9-dihydropterin is phosphorylated with a ATP-driven 6-hydroxymethyl-7,8-dihydropterin pyrophosphokinase resulting in a (2-amino-4-hydroxy-7,8-dihydropteridin-6-yl)methyl diphosphate. Chorismate is metabolized by reacting with L-glutamine through a 4-amino-4-deoxychorismate synthase resulting in L-glutamic acid and 4-amino-4-deoxychorismate. The latter product is then catalyzed via an aminodeoxychorismate lyase resulting in pyruvic acid, hydrogen ion and p-aminobenzoic acid. (2-amino-4-hydroxy-7,8-dihydropteridin-6-yl)methyl diphosphate and p-aminobenzoic acid react with the help of a dihydropteroate synthase resulting in pyrophosphate and 7,8-dihydropteroic acid. This compound then reacts with L-glutamic acid through an ATP driven bifunctional folylpolyglutamate synthease / dihydrofolate synthease resulting in a 7,8-dihydrofolate monoglutamate. 7,8-dihydrofolate monoglutamate is then reduced via a NADPH mediated dihydrofolate reductase resulting in a tetrahydrofate which will continue and become a metabolite of the folate pathway